bin_023 (David-Lee86/min-com-choc): purine deoxyribonucleosides degradation I
Organism: an organism or community that the file does not name
4 reactions and 3 genes.

reaction | equation | compartment | EC | gene rule | PMID
ADDALT-RXN: Deoxyadenosine aminohydrolase | 2'-deoxyadenosine + H2O + H+ => 2'-deoxyinosine + ammonium | cytosol | - | (bin_023_contig15_19598_20182_+) or (bin_023_contig35_30518_31627_+) | -
DEOXYINOPHOSPHOR-RXN: Deoxyinosine:orthophosphate ribosyltransferase | 2'-deoxyinosine + phosphate <=> hypoxanthine + 2-deoxy-α-D-ribose 1-phosphate | cytosol | - | bin_023_contig83_28025_28309_- | -
DEOXYGUANPHOSPHOR-RXN: Deoxyguanosine:orthophosphate ribosyltransferase | 2'-deoxyguanosine + phosphate <=> guanine + 2-deoxy-α-D-ribose 1-phosphate | cytosol | - | bin_023_contig83_28025_28309_- | -
DEOXYADENPHOSPHOR-RXN: Deoxyadenosine:orthophosphate ribosyltransferase | 2'-deoxyadenosine + phosphate <=> adenine + 2-deoxy-α-D-ribose 1-phosphate | cytosol | - | bin_023_contig83_28025_28309_- | -

Genes: bin_023_contig15_19598_20182_+, bin_023_contig35_30518_31627_+, bin_023_contig83_28025_28309_-